A KEGG organism pathway
Organism: Leptospira tipperaryensis (Prokaryotes > Bacteria > Spirochaetota > Leptospira)
Derived from the reference map by orthology, which does not show that the pathway is active here.

## Reaction sequence 1 (genes listed for only part of it)
1) Nitrate => Nitrite. Reaction R00798. No gene is listed for this step.
2) Nitrite => Nitric oxide. Nitric oxide + H2O + Ferricytochrome c <=> Nitrite + Ferrocytochrome c + H+ (R00783, EC 1.7.2.1). Catalysed by nitrite reductase (NO-forming): A0128_07255. Alternatively: Nitric oxide + H2O + Oxidized azurin <=> Nitrite + Reduced azurin + H+ (R00785, EC 1.7.2.1). Catalysed by nitrite reductase (NO-forming): A0128_07255.
3) Nitric oxide => Nitrous oxide. 2 Nitric oxide + 2 Ferrocytochrome c + 2 H+ <=> Nitrous oxide + 2 Ferricytochrome c + H2O (R00294, EC 1.7.2.5). Catalysed by nitric oxide reductase subunit C: A0128_19775; nitric oxide reductase subunit B: A0128_19780.
4) Nitrous oxide => Nitrogen. Nitrogen + 2 Ferricytochrome c + H2O <=> Nitrous oxide + 2 Ferrocytochrome c + 2 H+ (R02804, EC 1.7.2.4). Catalysed by nitrous-oxide reductase: A0128_19835.

## Reaction sequence 2
1) Nitrate => Nitrite. Nitrite + H2O + 2 Oxidized ferredoxin <=> Nitrate + 2 Reduced ferredoxin (R00791, EC 1.7.7.2). Catalysed by ferredoxin-nitrate reductase: A0128_01455.
2) Nitrite => Ammonia. Ammonia + 3 NAD+ + 2 H2O <=> Nitrite + 3 NADH + 3 H+ (R00787, EC 1.7.1.15). Catalysed by nitrite reductase (NADH) large subunit: A0128_01465; nitrite reductase (NADH) small subunit: A0128_01470.

This pathway is Nitrogen cycle - Leptospira tipperaryensis.
KEGG pathway laj01310
Class: Pathway map
